One subsystem of ec042 (PaulineGHG/aucomana), a genome-scale metabolic model of an organism or community that the file does not name: 3 reactions and 5 genes.

reaction | equation | compartment | EC | gene rule | PMID
GTP cyclohydrolase I | GTP + H2O → H+ + formate + 7,8-dihydroneopterin 3'-triphosphate | cytosol | - | (EC042_2992) or (EC042_2386) | -
dihydroneopterin aldolase | D-erythro-7,8-dihydroneopterin → 6-(hydroxymethyl)-7,8-dihydropterin + glycolaldehyde | cytosol | - | (EC042_2544) or (EC042_3352) | -
2-amino-4-hydroxy-6-hydroxymethyldihydropteridi ne pyrophosphokinase | 6-(hydroxymethyl)-7,8-dihydropterin + ATP → H+ + (7,8-dihydropterin-6-yl)methyl diphosphate + AMP | cytosol | - | EC042_0142 | -

Subsystem: 6-hydroxymethyl-dihydropterin diphosphate biosynthesis I